One subsystem of SRR9206474.asm1 (Gibbons-Lab/2021_microbiome_course_data), a genome-scale metabolic model of an organism or community that the file does not name: 14 reactions and 7 genes.
The model file names no subsystems; reactions are grouped by the subsystem or pathway that their identifiers have in BiGG, VMH, KEGG or MetaCyc, so a group may be only a fragment of its pathway.

1. Ampicilin  transport out via proton antiport TtgABC system  cytoplasmexternal
   Ampicillin [cytosol] + H+ [periplasm] -> Ampicillin [extracellular space] + H+ [cytosol]
   Genes: k141_2976_8 or (k141_1885_31 and k141_483_20 and k141_606_71)

2. Ampicilin  transport out via proton antiport TtgABC system  periplasmexternal
   Ampicillin [periplasm] + H+ [periplasm] -> Ampicillin [extracellular space] + H+ [cytosol]
   Genes: k141_2976_8 or (k141_1885_31 and k141_483_20 and k141_606_71)

3. Chloramphenicol extrusion
   Chloramphenicol [cytosol] + H+ [periplasm] -> Chloramphenicol [extracellular space] + H+ [cytosol]
   Genes: k141_2976_8 or (k141_1885_31 and k141_483_20 and k141_606_71)

4. Formaldehyde extrusion pump
   Formaldehyde [cytosol] + H+ [periplasm] -> Formaldehyde [extracellular space] + H+ [cytosol]
   Genes: k141_1885_29 and k141_1885_30 and k141_1885_31

5. Formaldehyde extrusion  pp
   Formaldehyde [cytosol] + H+ [periplasm] -> Formaldehyde [periplasm] + H+ [cytosol]
   Genes: k141_1464_17

6. Indole transport out via proton antiport  cytosolexternal
   H+ [periplasm] + Indole [cytosol] -> H+ [cytosol] + Indole [extracellular space]
   Genes: k141_2976_8 or (k141_1885_31 and k141_483_20 and k141_606_71)

7. Indole transport out via proton antiport  periplasmexternal
   H+ [periplasm] + Indole [periplasm] -> H+ [cytosol] + Indole [extracellular space]
   Genes: k141_2976_8 or (k141_1885_31 and k141_483_20 and k141_606_71)

8. M xylene  transport out via proton antiport  cytosolexternal
   H+ [periplasm] + M-Xylene [cytosol] -> H+ [cytosol] + M-Xylene [extracellular space]
   Genes: k141_2976_8 or (k141_1885_31 and k141_483_20 and k141_606_71)

9. M xylene transport out via proton antiport  periplasmexternal
   H+ [periplasm] + M-Xylene [periplasm] -> H+ [cytosol] + M-Xylene [extracellular space]
   Genes: k141_2976_8 or (k141_1885_31 and k141_483_20 and k141_606_71)

10. P xylene  transport out via proton antiport  cytosolexternal
   H+ [periplasm] + P-methyltoluene [cytosol] -> H+ [cytosol] + P-methyltoluene [extracellular space]
   Genes: k141_2976_8 or (k141_1885_31 and k141_483_20 and k141_606_71)

11. P xylene transport out via proton antiport  periplasmexternal
   H+ [periplasm] + P-methyltoluene [periplasm] -> H+ [cytosol] + P-methyltoluene [extracellular space]
   Genes: k141_2976_8 or (k141_1885_31 and k141_483_20 and k141_606_71)

12. Toluene  transport out via proton antiport  cytosolexternal
   H+ [periplasm] + Toluene [cytosol] -> H+ [cytosol] + Toluene [extracellular space]
   Genes: k141_2976_8 or (k141_1885_31 and k141_483_20 and k141_606_71)

13. Toluene transport out via proton antiport  periplasmexternal
   H+ [periplasm] + Toluene [periplasm] -> H+ [cytosol] + Toluene [extracellular space]
   Genes: k141_2976_8 or (k141_1885_31 and k141_483_20 and k141_606_71)

14. Tetracycline transport via TtgABC  system
   H+ [periplasm] + Tetracycline [cytosol] -> H+ [cytosol] + Tetracycline [extracellular space]
   Genes: k141_2976_8 or (k141_1885_31 and k141_483_20 and k141_606_71)

Subsystem: Transport, solvent extrusion